One subsystem of AGORA2 Helicobacter pylori NQ1712, a genome-scale metabolic model of Helicobacter pylori NQ1712, version 2.01: 3 reactions and 3 genes.
Reactions are grouped by the subsystem they have in other AGORA2 strains.

1. 6, 7-Dihydropteridine Reductase, EC 1.5.1.34
   6,7-dihydrobiopterin + proton + Nicotinamide adenine dinucleotide - reduced => Nicotinamide adenine dinucleotide + 5,6,7,8-tetrahydrobiopterin  (cytoplasm)
   Genes: HPNQ1712_RS04150 or HPNQ1712_RS00715
   MetaNetX MNXR97436

2. GTP Cyclohydrolase I, EC 3.5.4.16
   GTP + Water => 7,8-dihydroneopterin 3-triphosphate(4-) + Formate + proton  (cytoplasm)
   Genes: 981213.3.1183_1.peg
   Rhea 17476; KEGG R00424; MetaNetX MNXR100453

3. NADPH:6, 7-Dihydropteridine Oxidoreductase Ec:1.5.1.34
   6,7-dihydrobiopterin + proton + Nicotinamide adenine dinucleotide phosphate - reduced => Nicotinamide adenine dinucleotide phosphate + 5,6,7,8-tetrahydrobiopterin  (cytoplasm)
   Genes: HPNQ1712_RS04150 or HPNQ1712_RS00715
   MetaNetX MNXR105334

Genes: HPNQ1712_RS04150, HPNQ1712_RS00715, 981213.3.1183_1.peg

Subsystem: Tetrahydrobiopterin metabolism